Pantothenate and CoA biosynthesis in an organism or community that the file does not name
Subsystem of bin4.mdl (vicru93/Community-scale-metabolic-modelling-in-AD), a genome-scale metabolic model of an organism or community that the file does not name. It holds 11 reactions and 14 genes.
The model file names no subsystems; reactions are grouped by the subsystem or pathway that their identifiers have in BiGG, VMH, KEGG or MetaCyc, so a group may be only a fragment of its pathway.

1. CoA:apo-[acyl-carrier-protein] pantetheinephosphotransferase (rxn06023_c0), EC 2.7.8.7, 2.7.8.-
   CoA + apo-ACP <-> Adenosine 3-5-bisphosphate + ACP  (cytosol)
   Genes: Acholeplasmataceae_bacterium.CDS.937 and Acholeplasmataceae_bacterium.CDS.937_mRNA and Acholeplasmataceae_bacterium.CDS.935_mRNA and Acholeplasmataceae_bacterium.CDS.935
   Rhea 12071; KEGG R01625; MetaNetX MNXR107095, MNXR95403

2. ATP:pantothenate 4'-phosphotransferase (rxn12510_c0), EC 2.7.1.33
   ATP + PAN -> ADP + H+ + 4-phosphopantothenate  (cytosol)
   Genes: Acholeplasmataceae_bacterium.CDS.1284_mRNA and Acholeplasmataceae_bacterium.CDS.1284
   Rhea 16374, 16376; KEGG R03018; MetaNetX MNXR103050, MNXR139165

3. (R)-4'-Phosphopantothenate:L-cysteine ligase (rxn09177_c0), EC 6.3.2.5
   CTP + L-Cysteine + 4-phosphopantothenate -> PPi + CMP + 2 H+ + (R)-4'-Phosphopantothenoyl-L-cysteine  (cytosol)
   Genes: Acholeplasmataceae_bacterium.CDS.1500
   Rhea 19400, 19398; KEGG R04231; MetaNetX MNXR103119

4. N-[(R)-4'-Phosphopantothenoyl]-L-cysteine carboxy-lyase (rxn02341_c0), EC 4.1.1.36
   H+ + (R)-4'-Phosphopantothenoyl-L-cysteine -> CO2 + Phosphopantetheine  (cytosol)
   Genes: Acholeplasmataceae_bacterium.CDS.1500
   Rhea 16796, 16794; KEGG R03269; MetaNetX MNXR138714, MNXR103098

5. ATP:pantetheine-4'-phosphate adenylyltransferase (rxn02175_c0), EC 2.7.7.3
   ATP + Phosphopantetheine -> PPi + Dephospho-CoA  (cytosol)
   Genes: Acholeplasmataceae_bacterium.CDS.1084_mRNA and Acholeplasmataceae_bacterium.CDS.1084
   Rhea 19804, 19802; KEGG R03035; MetaNetX MNXR138056, MNXR95892

6. ATP:dephospho-CoA 3'-phosphotransferase (rxn00100_c0), EC 2.7.1.24
   ATP + Dephospho-CoA -> ADP + CoA + H+  (cytosol)
   Genes: Acholeplasmataceae_bacterium.CDS.26 and Acholeplasmataceae_bacterium.CDS.26_mRNA
   Rhea 18246, 18248; KEGG R00130; MetaNetX MNXR97762

7. (R)-4'-Phosphopantothenate:L-cysteine ligase (rxn12512_c0), EC 6.3.2.51, 6.3.2.5
   ATP + L-Cysteine + 4-phosphopantothenate -> PPi + AMP + 2 H+ + (R)-4'-Phosphopantothenoyl-L-cysteine  (cytosol)
   Genes: Acholeplasmataceae_bacterium.CDS.1500
   Rhea 25157, 25159; KEGG R04230; MetaNetX MNXR103120

8. ATP:pantothenate 4'-phosphotransferase (rxn03047_c0), EC 2.7.1.33
   ATP + N-Pantothenoylcysteine -> ADP + H+ + (R)-4'-Phosphopantothenoyl-L-cysteine  (cytosol)
   Genes: Acholeplasmataceae_bacterium.CDS.1284_mRNA and Acholeplasmataceae_bacterium.CDS.1284
   KEGG R04391; MetaNetX MNXR95866

9. ATP:pantothenate 4'-phosphotransferase (rxn02128_c0), EC 2.7.1.33, 2.7.1.34
   ATP + Pantetheine -> ADP + H+ + Phosphopantetheine  (cytosol)
   Genes: Acholeplasmataceae_bacterium.CDS.1284_mRNA and Acholeplasmataceae_bacterium.CDS.1284
   Rhea 22475; KEGG R02971; MetaNetX MNXR141971, MNXR95885

10. 2,3-Dihydroxy-3-methylbutanoate:NADP+ oxidoreductase (isomerizing) (rxn02186_c0), EC 1.1.1.86
   NADPH + H+ + ALCTT <-> NADP + 2,3-Dihydroxy-isovalerate  (cytosol)
   Genes: Acholeplasmataceae_bacterium.CDS.37
   KEGG R03051; MetaNetX MNXR107913

11. 2,3-Dihydroxy-3-methylbutanoate hydro-lyase (rxn00898_c0), EC 4.2.1.9
   2,3-Dihydroxy-isovalerate -> H2O + 3-Methyl-2-oxobutanoate  (cytosol)
   Genes: Acholeplasmataceae_bacterium.CDS.785_mRNA and Acholeplasmataceae_bacterium.CDS.785
   Rhea 24810, 20939; KEGG R01209; MetaNetX MNXR106867

Genes: Acholeplasmataceae_bacterium.CDS.1500, Acholeplasmataceae_bacterium.CDS.785_mRNA, Acholeplasmataceae_bacterium.CDS.785, Acholeplasmataceae_bacterium.CDS.26, Acholeplasmataceae_bacterium.CDS.26_mRNA, Acholeplasmataceae_bacterium.CDS.1084_mRNA, Acholeplasmataceae_bacterium.CDS.1084, Acholeplasmataceae_bacterium.CDS.937, Acholeplasmataceae_bacterium.CDS.937_mRNA, Acholeplasmataceae_bacterium.CDS.935_mRNA, Acholeplasmataceae_bacterium.CDS.935, Acholeplasmataceae_bacterium.CDS.1284_mRNA, Acholeplasmataceae_bacterium.CDS.1284, Acholeplasmataceae_bacterium.CDS.37